# Streptomycin biosynthesis - Cronobacter malonaticus CMCC45402
KEGG pathway csi00521
Organism: Cronobacter malonaticus CMCC45402 (Prokaryotes > Bacteria > Enterobacteria > Cronobacter)
Genes are placed on KEGG's reference pathway by orthology. The organism may not use every step.
Class: Metabolism > Biosynthesis of other secondary metabolites

dTDP-L-Rha biosynthesis, Glc-1P => dTDP-L-Rha (module M00793, partly present):
1. D-Glucose 1-phosphate => dTDP-glucose. dTTP + D-Glucose 1-phosphate <=> Diphosphate + dTDP-glucose (R02328, EC 2.7.7.24). Catalysed by glucose-1-phosphate thymidylyltransferase: P262_05493.
2. dTDP-glucose => dTDP-4-oxo-6-deoxy-D-glucose. dTDP-glucose <=> dTDP-4-oxo-6-deoxy-D-glucose + H2O (R06513, EC 4.2.1.46). Catalysed by dTDP-glucose 4,6-dehydratase: P262_05495.
3. dTDP-4-oxo-6-deoxy-D-glucose => dTDP-4-dehydro-beta-L-rhamnose. Reaction R06514. No gene is listed for this step.
4. dTDP-4-dehydro-beta-L-rhamnose => dTDP-L-rhamnose. Reaction R02777. No gene is listed for this step.

Further reactions:
- D-Glucose 1-phosphate <=> D-Glucose 6-phosphate (R08639, EC 5.4.2.2). Catalysed by phosphoglucomutase: P262_03981.
- 1D-myo-Inositol 3-phosphate => myo-Inositol. 1D-myo-Inositol 3-phosphate + H2O <=> myo-Inositol + Orthophosphate (R01187, EC 3.1.3.25). Catalysed by myo-inositol-1(or 4)-monophosphatase: P262_01444.
- D-Glucose => D-Glucose 6-phosphate. ATP + D-Glucose <=> ADP + D-Glucose 6-phosphate (R00299, EC 2.7.1.2). Catalysed by glucokinase: P262_01619.
